One subsystem of SRR9206025.asm1 (Gibbons-Lab/2021_microbiome_course_data), a genome-scale metabolic model of an organism or community that the file does not name: 21 reactions and 22 genes.
The model file names no subsystems; reactions are grouped by the subsystem or pathway that their identifiers have in BiGG, VMH, KEGG or MetaCyc, so a group may be only a fragment of its pathway.

reaction | equation | compartment | EC | gene rule | PMID
L 3 aminoisobutyrate transaminase | L-Alanine + (S)-Methylmalonate semialdehyde <-> L-3-Amino-isobutanoate + Pyruvate | cytosol | - | k141_2_14 | -
2-aceto-2-hydroxybutanoate synthase | 2-Oxobutanoate + H+ + Pyruvate -> (S)-2-Aceto-2-hydroxybutanoate + CO2 | cytosol | 2.2.1.6 | k141_114_65 or k141_115_59 or k141_51_5 or (k141_114_65 and k141_14_15) or (k141_14_15 and k141_51_5) | -
Ketol-acid reductoisomerase (2-Acetolactate) | (S)-2-Aceto-2-hydroxybutanoate + H+ + Nicotinamide adenine dinucleotide phosphate - reduced <-> (R)-2,3-Dihydroxy-3-methylpentanoate + Nicotinamide adenine dinucleotide phosphate | cytosol | 1.1.1.86 | k141_114_68 | -
Dihydroxy-acid dehydratase (2,3-dihydroxy-3-methylpentanoate) | (R)-2,3-Dihydroxy-3-methylpentanoate -> (S)-3-Methyl-2-oxopentanoate + H2O | cytosol | 4.2.1.9 | k141_114_64 | -
Isoleucine transaminase | 2-Oxoglutarate + L-Isoleucine <-> (S)-3-Methyl-2-oxopentanoate + L-Glutamate | cytosol | 2.6.1.42 | k141_28_16 | -
Leucine transaminase | 2-Oxoglutarate + L-Leucine <-> 4-Methyl-2-oxopentanoate + L-Glutamate | cytosol | 2.6.1.42, 2.6.1.6, 2.6.1.67 | k141_28_16 | -
Leucine transaminase (irreversible) | 4-Methyl-2-oxopentanoate + L-Glutamate -> 2-Oxoglutarate + L-Leucine | cytosol | 2.6.1.42, 2.6.1.6, 2.6.1.67 | k141_28_57 | -
Valine transaminase | 2-Oxoglutarate + L-Valine <-> 3-Methyl-2-oxobutanoate + L-Glutamate | cytosol | 2.6.1.42, 2.6.1.6 | k141_23_102 or k141_28_16 | -
2-isopropylmalate synthase | 3-Methyl-2-oxobutanoate + Acetyl-CoA + H2O -> 3-Carboxy-3-hydroxy-4-methylpentanoate + Coenzyme A + H+ | cytosol | 2.3.3.13 | k141_103_2 or k141_103_5 | -
2-isopropylmalate hydratase | 2-Isopropylmaleate + H2O <-> 3-Carboxy-3-hydroxy-4-methylpentanoate | cytosol | 4.2.1.33 | k141_103_3 or k141_103_4 or (k141_103_3 and k141_103_4) | -
Valine-pyruvate aminotransferase | 3-Methyl-2-oxobutanoate + L-Alanine <-> Pyruvate + L-Valine | cytosol | 2.6.1.66 | k141_40_26 or k141_85_71 | -
Acetolactate synthase | H+ + 2 Pyruvate -> (S)-2-Acetolactate + CO2 | cytosol | 2.2.1.6 | k141_114_65 or k141_115_59 or k141_51_5 or (k141_114_65 and k141_14_15) or (k141_14_15 and k141_51_5) | -
Ketol-acid reductoisomerase (2,3-dihydroxy-3-methylbutanoate) | (R)-2,3-Dihydroxy-3-methylbutanoate + Nicotinamide adenine dinucleotide phosphate <-> (S)-2-Acetolactate + H+ + Nicotinamide adenine dinucleotide phosphate - reduced | cytosol | 1.1.1.383, 1.1.1.86 | k141_114_68 | -
Dihydroxy-acid dehydratase (2,3-dihydroxy-3-methylbutanoate) | (R)-2,3-Dihydroxy-3-methylbutanoate -> 3-Methyl-2-oxobutanoate + H2O | cytosol | 4.2.1.9 | k141_114_64 | -
IBHH | 2 methylbutyraldehyde + Nicotinamide adenine dinucleotide - reduced <-> H+ + Isobutanol + Nicotinamide adenine dinucleotide | cytosol | - | k141_85_10 | -
3-isopropylmalate dehydrogenase | 3-Carboxy-2-hydroxy-4-methylpentanoate + Nicotinamide adenine dinucleotide -> 3-Carboxy-4-methyl-2-oxopentanoate + H+ + Nicotinamide adenine dinucleotide - reduced | cytosol | 1.1.1.85 | k141_103_6 or k141_114_72 | -
2-Oxo-4-methyl-3-carboxypentanoate decarboxylation | 3-Carboxy-4-methyl-2-oxopentanoate + H+ -> 4-Methyl-2-oxopentanoate + CO2 | cytosol | 1.1.1.85 | k141_103_6 or k141_114_72 (can also be spontaneous) | -
3-isopropylmalate dehydratase | 3-Carboxy-2-hydroxy-4-methylpentanoate <-> 2-Isopropylmaleate + H2O | cytosol | 4.2.1.33 | k141_103_3 or k141_103_4 or (k141_103_3 and k141_103_4) | -
Isovaleryl CoA synthetase | 3-Methylbutanoic acid + ATP + Coenzyme A -> AMP + Isovaleryl-CoA + Diphosphate | cytosol | - | k141_6_41 | -
L-threonine deaminase | L-Threonine -> 2-Oxobutanoate + Ammonium | cytosol | 4.3.1.19 | k141_114_65 or k141_115_73 or k141_99_102 | -
Isoleucine biosynthesi step i | 2-Oxobutanoate + Hydroxy ethyl Thiamin diphosphate -> (S)-2-Aceto-2-hydroxybutanoate + Thiamine diphosphate | cytosol | - | k141_114_65 | -

Genes: k141_2_14, k141_114_65, k141_115_59, k141_51_5, k141_14_15, k141_114_64, k141_85_10, k141_28_16, k141_103_6, k141_114_72, k141_103_3, k141_103_4, k141_103_2, k141_103_5, k141_6_41, k141_114_68, k141_28_57, k141_115_73, k141_99_102, k141_23_102, k141_40_26, k141_85_71

Subsystem: Valine, leucine, and isoleucine metabolism